# Galactose metabolism - Francisella philomiragia O#319-067
KEGG pathway fpx00052
Organism: Francisella philomiragia O#319-067 (Prokaryotes > Bacteria > other Gammaproteobacteria > Francisella)
Projected from a reference pathway through KEGG orthologs, so not all of it need apply to this organism.
Class: Metabolism > Carbohydrate metabolism

Galactose degradation, Leloir pathway, galactose => alpha-D-glucose-1P (module M00632, complete in this genome):
1. D-Galactose <=> alpha-D-Galactose (R10619, EC 5.1.3.3). Catalysed by aldose 1-epimerase: KU46_1386.
2. alpha-D-Galactose => alpha-D-Galactose 1-phosphate. ATP + alpha-D-Galactose <=> ADP + alpha-D-Galactose 1-phosphate (R01092, EC 2.7.1.6). Catalysed by galactokinase: galK (KU46_1435).
3. alpha-D-Galactose 1-phosphate + UDP-glucose <=> UDP-alpha-D-galactose + D-Glucose 1-phosphate. UDP-glucose + alpha-D-Galactose 1-phosphate <=> D-Glucose 1-phosphate + UDP-alpha-D-galactose (R00955, EC 2.7.7.12). Catalysed by UDPglucose--hexose-1-phosphate uridylyltransferase: galT (KU46_1436).
4. UDP-alpha-D-galactose <=> UDP-glucose. UDP-glucose <=> UDP-alpha-D-galactose (R00291, EC 5.1.3.2). Catalysed by UDP-glucose 4-epimerase: galE (KU46_1839).

Further reactions:
- alpha-D-Glucose <=> alpha-D-Glucose 6-phosphate. ATP + alpha-D-Glucose <=> ADP + alpha-D-Glucose 6-phosphate (R01786, EC 2.7.1.2). Catalysed by glucokinase: glk (KU46_982); glucokinase: KU46_1153, KU46_1154, KU46_1491.
- Galactan => D-Galactose. Galactan + H2O <=> D-Galactose + Galactan (R01105, EC 3.2.1.23). Catalysed by beta-galactosidase: KU46_1068.
- Sucrose => D-Glucose + D-Fructose. Sucrose + H2O <=> D-Fructose + D-Glucose (R00801, EC 3.2.1.26). Catalysed by beta-fructofuranosidase: KU46_571.
- Raffinose => Melibiose. Raffinose + H2O <=> Melibiose + D-Fructose (R02410, EC 3.2.1.26). Catalysed by beta-fructofuranosidase: KU46_571.
- Stachyose => D-Gal alpha 1->6D-Gal alpha 1->6D-Glucose. Stachyose + H2O <=> D-Gal alpha 1->6D-Gal alpha 1->6D-Glucose + D-Fructose (R03635, EC 3.2.1.26). Catalysed by beta-fructofuranosidase: KU46_571.
- D-Glucose 1-phosphate <=> UDP-glucose. UTP + D-Glucose 1-phosphate <=> Diphosphate + UDP-glucose (R00289, EC 2.7.7.9). Catalysed by UTP--glucose-1-phosphate uridylyltransferase: galU (KU46_1412).
- D-Glucose 1-phosphate <=> alpha-D-Glucose 6-phosphate (R00959, EC 5.4.2.2). Catalysed by phosphoglucomutase: pgm (KU46_1050).

Modules complete in this genome:
- Galactose degradation, Leloir pathway, galactose => alpha-D-glucose-1P (M00632)
- UDP-Gal biosynthesis, Gal => UDP-Gal (M00554)
